Nostoc-punctiforme (paromita98/RECONSTRUCTION-OF-GENOME-SCALE-METABOLIC-MODEL): unsaturated, even numbered fatty acid beta-oxidation
Organism: Nostoc punctiforme
22 reactions.

1. 3-Hydroxypropionyl-CoA hydro-lyase, EC 4.2.1.116
   3-Hydroxypropanoyl-CoA ⇌ H2O + Acrylyl-CoA  (cytosol)

2. 3-Hydroxyisopentyl-CoA hydro-lyase, EC 4.2.1.17
   3-Hydroxyisovaleryl-CoA ⇌ H2O + H+ + Dimethylacryloyl-CoA  (cytosol)

3. (S)-3-Hydroxydodecanoyl-CoA hydro-lyase, EC 4.2.1.17
   (S)-3-Hydroxydodecanoyl-CoA ⇌ H2O + (2E)-Dodecenoyl-CoA  (cytosol)

4. (2S,3S)-3-Hydroxy-2-methylbutanoyl-CoA hydro-liase, EC 4.2.1.17
   2-methyl-3-hydroxy-butyryl-CoA ⇌ H2O + Tiglyl-CoA  (cytosol)

5. Enoyl-CoA-hydratase-1, EC 4.2.1.17
   H2O + H+ + Tiglyl-CoA ⇌ 3-Hydroxy-2-methyl-butyryl-CoA  (cytosol)

6. (S)-3-Hydroxyisobutyryl-CoA hydro-lyase, EC 4.2.1.17
   H2O + Methacrylyl-CoA ⇌ (S)-3-Hydroxyisobutyryl-CoA  (cytosol)

7. (S)-3-Hydroxyhexadecanoyl-CoA hydro-lyase, EC 4.2.1.17
   (S)-3-Hydroxyhexadecanoyl-CoA ⇌ H2O + (2E)-Hexadecenoyl-CoA  (cytosol)

8. (S)-3-Hydroxytetradecanoyl-CoA hydro-lyase, EC 4.2.1.17
   (S)-3-Hydroxytetradecanoyl-CoA ⇌ H2O + (2E)-Tetradecenoyl-CoA  (cytosol)

9. (S)-Hydroxydecanoyl-CoA hydro-lyase, EC 4.2.1.17
   (S)-Hydroxydecanoyl-CoA ⇌ H2O + (2E)-Decenoyl-CoA  (cytosol)

10. (S)-Hydroxyoctanoyl-CoA hydro-lyase, EC 4.2.1.17
   (S)-Hydroxyoctanoyl-CoA ⇌ H2O + (2E)-Octenoyl-CoA  (cytosol)

11. (S)-Hydroxyhexanoyl-CoA hydro-lyase, EC 4.2.1.17
   (S)-Hydroxyhexanoyl-CoA ⇌ H2O + (2E)-Hexenoyl-CoA  (cytosol)

12. cis-2-Methyl-5-isopropylhexa-2,5-dienoyl-CoA hydro-lyase, EC 4.2.1.17
   H2O + cis-2-Methyl-5-isopropylhexa-2,5-dienoyl-CoA ⇌ 3-Hydroxy-2,6-dimethyl-5-methylene-heptanoyl-CoA  (cytosol)

13. trans-2-Methyl-5-isopropylhexa-2,5-dienoyl-CoA hydro-lyase, EC 4.2.1.17
   H2O + trans-2-Methyl-5-isopropylhexa-2,5-dienoyl-CoA ⇌ 3-Hydroxy-2,6-dimethyl-5-methylene-heptanoyl-CoA  (cytosol)

14. (3S)-3-hydroxyacyl-CoA hydro-lyase, EC 4.2.1.17
   H2O + 5-Carboxy-2-pentenoyl-CoA ⇌ H+ + (3S)-3-Hydroxyadipyl-CoA  (cytosol)

15. (3S)-3-Hydroxyacyl-CoA hydro-lyase, EC 4.2.1.17
   (S)-3-Hydroxyacyl-CoA ⇌ H2O + trans-2-Enoyl-CoA  (cytosol)

16. (3R)-3-Hydroxyacyl-CoA hydro-lyase, EC 4.2.1.17
   (R)-3-Hydroxyacyl-CoA ⇌ H2O + cis-2,3-Dehydroacyl-CoA  (cytosol)

17. rxn07679, EC 4.2.1.17
   3-Hydroxy-OPC8-CoA ⇌ H2O + trans-2-Enoyl-OPC8-CoA  (cytosol)

18. rxn07683, EC 4.2.1.17
   3-Hydroxy-OPC6-CoA ⇌ H2O + trans-2-Enoyl-OPC6-CoA  (cytosol)

19. rxn07687, EC 4.2.1.17
   3-Hydroxy-OPC4-CoA ⇌ H2O + trans-2-Enoyl-OPC4-CoA  (cytosol)

20. 3-hydroxy-5-methylhex-4-enoyl-CoA hydro-lyase, EC 4.2.1.17
   H2O + (2E)-5-Methylhexa-2,4-dienoyl-CoA ⇌ 3-Hydroxy-5-methylhex-4-enoyl-CoA  (cytosol)

21. 3-hydroxyacyl-CoA dehydratase (3-hydroxyoctadecanoyl-CoA), EC 4.2.1.17
   (S)-3-Hydroxyoctadecanoyl-CoA ⇌ H2O + (2E)-Octadecenoyl-CoA  (cytosol)

22. Enoyl-CoA hydratase, EC 4.2.1.17
   H2O + H+ + Methacrylyl-CoA ⇌ 3-Hydroxyisobutyryl-CoA  (cytosol)